Pathway: Secondary bile acid biosynthesis - Mycobacterium tuberculosis variant africanum
KEGG pathway maf00121
Organism: Mycobacterium tuberculosis variant africanum (Prokaryotes > Bacteria > Actinomycetota > Mycobacterium)
Genes are placed on KEGG's reference pathway by orthology. The organism may not use every step.
Class: Metabolism > Lipid metabolism

Genes
MAF_09360: putative short-chain type dehydrogenase/reductase [K00076; EC 1.1.1.159]
